# O-Antigen nucleotide sugar biosynthesis - Bifidobacterium breve JCM 7019
KEGG pathway bbrc00541
Organism: Bifidobacterium breve JCM 7019 (Prokaryotes > Bacteria > Actinomycetota > Bifidobacterium)
Genes are placed on KEGG's reference pathway by orthology. The organism may not use every step.
Class: Metabolism > Glycan biosynthesis and metabolism

The O-antigen is a repetitive glycan polymer with a repeat unit of two to six sugar residues, and comprises the outermost and immunogenic domain of the lipopolysaccharide (map00540). Most of the sugar residues are derived from nucleotide sugars and the genes for their biosynthesis seem to be well conserved among Gram-negative bacterial species. They include UDP-sugars synthesized from Glc-1P via UDP-Glc or from GlcNAc-1P via UDP-GlcNAc, GDP-sugars synthesized from Fru-6P via GDP-Man, and dTDP-sugars and CDP-sugars synthesized from Glc-1P via dTDP-Glc and CDP-Glc, respectively. CMP-sugars are also synthesized from UDP-GlcNAc. The O-antigen nucleotide sugar biosynthesis genes often form gene clusters with glycosyltransferase genes and other processing genes such as for translocation and polymerization.

dTDP-L-Rha biosynthesis, Glc-1P => dTDP-L-Rha (module M00793, complete in this genome)
(1) D-Glucose 1-phosphate => dTDP-glucose. dTTP + D-Glucose 1-phosphate <=> Diphosphate + dTDP-glucose (R02328, EC 2.7.7.24). Catalysed by glucose-1-phosphate thymidylyltransferase: B7019_1977.
(2) dTDP-glucose => dTDP-4-oxo-6-deoxy-D-glucose. dTDP-glucose <=> dTDP-4-oxo-6-deoxy-D-glucose + H2O (R06513, EC 4.2.1.46). Catalysed by dTDP-glucose 4,6-dehydratase: B7019_1980.
(3) dTDP-4-oxo-6-deoxy-D-glucose <=> dTDP-4-dehydro-beta-L-rhamnose (R06514, EC 5.1.3.13). Catalysed by dTDP-4-dehydrorhamnose 3,5-epimerase/reductase: B7019_1978.
(4) dTDP-4-dehydro-beta-L-rhamnose => dTDP-L-rhamnose. dTDP-L-rhamnose + NADP+ <=> dTDP-4-dehydro-beta-L-rhamnose + NADPH + H+ (R02777, EC 1.1.1.133). Catalysed by dTDP-4-dehydrorhamnose 3,5-epimerase/reductase: B7019_1978.

Further reactions
D-Glucose 1-phosphate <=> UDP-glucose. UTP + D-Glucose 1-phosphate <=> Diphosphate + UDP-glucose (R00289, EC 2.7.7.9). Catalysed by UTP--glucose-1-phosphate uridylyltransferase: B7019_1101.
N-Acetyl-alpha-D-glucosamine 1-phosphate => UDP-N-acetyl-alpha-D-glucosamine. UTP + N-Acetyl-alpha-D-glucosamine 1-phosphate <=> Diphosphate + UDP-N-acetyl-alpha-D-glucosamine (R00416, EC 2.7.7.23). Catalysed by bifunctional UDP-N-acetylglucosamine pyrophosphorylase / glucosamine-1-phosphate N-acetyltransferase: B7019_0760.

Compounds on the reference map, across all species
UDP-glucose; UDP-N-acetyl-alpha-D-glucosamine; UDP-alpha-D-galactose; D-Fructose 6-phosphate; GDP-mannose; D-Glucose 1-phosphate; CMP-N-acetylneuraminate; UDP-glucuronate; UDP-N-acetyl-D-galactosamine; N-Acetylneuraminate; D-Mannose 6-phosphate; GDP-L-fucose; CDP-glucose; UDP-D-galacturonate; D-Mannose 1-phosphate; N-Acetyl-D-mannosamine; dTDP-4-dehydro-beta-L-rhamnose; dTDP-glucose; UDP-N-acetyl-D-mannosamine; CDP-4-dehydro-6-deoxy-D-glucose; GDP-4-dehydro-6-deoxy-D-mannose; CDP-abequose; UDP-L-iduronate; GDP-6-deoxy-D-talose; GDP-6-deoxy-D-mannose; dTDP-6-deoxy-beta-L-talose; dTDP-L-rhamnose; CDP-3,6-dideoxy-D-glucose; CDP-3,6-dideoxy-D-mannose; UDP-alpha-D-galactofuranose; dTDP-4-amino-4,6-dideoxy-D-glucose; CDP-4-dehydro-3,6-dideoxy-D-glucose; dTDP-4-amino-4,6-dideoxy-D-galactose; N-Acetyl-alpha-D-glucosamine 1-phosphate; UDP-N-acetyl-2-amino-2-deoxy-D-glucuronate; UDP-2-acetamido-4-dehydro-2,6-dideoxyglucose; UDP-2-acetamido-4-amino-2,4,6-trideoxy-alpha-D-glucose; dTDP-4-acetamido-4,6-dideoxy-D-glucose; UDP-N-acetyl-D-mannosaminouronate; dTDP-D-fucose; dTDP-4-oxo-6-deoxy-D-glucose; dTDP-3-oxo-6-deoxy-D-glucose; dTDP-3-amino-3,6-dideoxy-D-glucose; UDP-N-acetyl-D-galactosaminuronic acid; CDP-4-dehydro-3,6-dideoxy-D-glucose epimer; CDP-ascarylose; UDP-2,3-diacetamido-2,3-dideoxy-alpha-D-glucuronate; UDP-2,3-diacetamido-2,3-dideoxy-alpha-D-mannuronate; UDP-2-acetamido-2,6-dideoxy-beta-L-arabino-hexos-4-ulose; dTDP-3-amino-3,6-dideoxy-alpha-D-galactopyranose; dTDP-3-dehydro-6-deoxy-alpha-D-galactopyranose; UDP-4-amino-4,6-dideoxy-N-acetyl-beta-L-altrosamine; UDP-2,4-bis(acetamido)-2,4,6-trideoxy-beta-L-altropyranose; 2,4-Bis(acetamido)-2,4,6-trideoxy-beta-L-altropyranose; Pseudaminic acid; CMP-pseudaminic acid; dTDP-3-acetamido-3,6-dideoxy-alpha-D-galactopyranose; UDP-2-acetamido-3-amino-2,3-dideoxy-alpha-D-glucuronate; UDP-2-acetamido-2-deoxy-alpha-D-ribo-hex-3-uluronate; dTDP-4-acetamido-4,6-dideoxy-alpha-D-galactose; GDP-4-dehydro-3,6-dideoxy-alpha-D-mannose; GDP-beta-L-colitose; GDP-4-amino-4,6-dideoxy-alpha-D-mannose; GDP-4-acetamido-4,6-dideoxy-alpha-D-mannose; dTDP-alpha-D-fucofuranose; UDP-2-acetamido-2,6-dideoxy-beta-L-talose; UDP-2-acetamido-2,6-dideoxy-beta-L-lyxo-4-hexulose; UDP-N-acetyl-beta-L-fucosamine; UDP-2-acetamido-2-deoxy-alpha-D-galacturonamide; UDP-2,3-dideoxy-2-acetamido-3-acetamidino-alpha-D-mannuronic acid; UDP-2-acetamido-4-(D-alanylamino)-2,4,6-trideoxy-alpha-D-glucopyranose; UDP-2-acetamido-4-(D-alanylamino)-2,4,6-trideoxy-alpha-D-mannopyranose; 2-Acetamido-4-(D-alanylamino)-2,4,6-trideoxy-D-mannopyranose; 5-N-Acetyl-7-N-(D-alanyl)-legionaminic acid; CMP-5-N-acetyl-7-N-(D-alanyl)-legionaminic acid; UDP-2,4-diacetamido-2,4,6-trideoxy-beta-L-idose; UDP-2,4-diacetamido-2,4,6-trideoxy-beta-L-gulose; 2,4-Diacetamido-2,4,6-trideoxy-beta-L-gulose; 5,7-Diacetamido-3,5,7,9-tetradeoxy-L-glycero-D-galacto-non-2-ulosonic acid; CMP-5,7-diacetamido-3,5,7,9-tetradeoxy-L-glycero-D-galacto-non-2-ulosonic acid; dTDP-3-acetamido-3,6-dideoxy-alpha-D-glucose; UDP-2-acetamido-2,6-dideoxy-beta-L-mannose; UDP-2-acetamido-2,6-dideoxy-beta-L-glucose; UDP-2-acetamido-2,6-dideoxy-alpha-D-galactose; UDP-2-acetamido-2,6-dideoxy-alpha-D-glucose; UDP-2,6-dideoxy-2-acetamidino-beta-L-galactose; UDP-4-amino-4,6-dideoxy-N-acetyl-beta-L-idosamine; GDP-N-formyl-alpha-D-perosamine; UDP-2-acetamido-4-amino-2,4,6-trideoxy-D-galactose; UDP-2-acetamido-2-deoxy-L-altruronic acid

Modules complete in this genome
dTDP-L-Rha biosynthesis, Glc-1P => dTDP-L-Rha (M00793)

Related pathways
Amino sugar and nucleotide sugar metabolism
